Cardiolipin Biosynthesis CL(8:0/11:0/i-12:0/13:0) (SMP0306904)

Organism: Mus musculus
Category: Metabolite Pathway / Metabolic

Summary:
Cardiolipin (CL) is an important component of the inner mitochondrial membrane where it constitutes about 20% of the total lipid composition. It is essential for the optimal function of numerous enzymes that are involved in mitochondrial energy metabolism (Wikipedia). Cardiolipin biosynthesis occurs mainly in the mitochondria, but there also exists an alternative synthesis route for CDP-diacylglycerol that takes place in the endoplasmic reticulum. This second route may supplement this pathway. All membrane-localized enzymes are coloured dark green in the image. First, dihydroxyacetone phosphate (or glycerone phosphate) from glycolysis is used by the cytosolic enzyme glycerol-3-phosphate dehydrogenase [NAD(+)] to synthesize sn-glycerol 3-phosphate. Second, the mitochondrial outer membrane enzyme glycerol-3-phosphate acyltransferase esterifies an acyl-group to the sn-1 position of sn-glycerol 3-phosphate to form 1-acyl-sn-glycerol 3-phosphate (lysophosphatidic acid or LPA). Third, the enzyme 1-acyl-sn-glycerol-3-phosphate acyltransferase converts LPA into phosphatidic acid (PA or 1,2-diacyl-sn-glycerol 3-phosphate) by esterifying an acyl-group to the sn-2 position of the glycerol backbone. PA is then transferred to the inner mitochondrial membrane to continue cardiolipin synthesis. Fourth, magnesium-dependent phosphatidate cytidylyltransferase catalyzes the conversion of PA into CDP-diacylglycerol. Fifth, CDP-diacylglycerol--glycerol-3-phosphate 3-phosphatidyltransferase synthesizes phosphatidylglycerophosphate (PGP). Sixth, phosphatidylglycerophosphatase and protein-tyrosine phosphatase dephosphorylates PGP to form phosphatidylglycerol (PG). Last, cardiolipin synthase catalyzes the synthesis of cardiolipin by transferring a phosphatidyl group from a second CDP-diacylglycerol to PG. It requires a divalent metal cation cofactor.

References:
PMID 3027100, PMID 3755721, PMID 3015943, PMID 1721057, PMID 16682971, PMID 16141072